Pyrimidine metabolism in an organism or community that the file does not name
Subsystem of Bradyrhizobium_SEED_model (jplfaria/play), a genome-scale metabolic model of an organism or community that the file does not name. It holds 13 reactions.
The model file names no subsystems; reactions are grouped by the subsystem or pathway that their identifiers have in BiGG, VMH, KEGG or MetaCyc, so a group may be only a fragment of its pathway.

reaction | equation | compartment | EC | gene rule | PMID
rxn01799_c0: deoxyuridine:orthophosphate 2-deoxy-D-ribosyltransferase | Deoxyuridine + Phosphate => Uracil + deoxyribose-1-phosphate | cytosol_0 | 2.4.2.1, 2.4.2.23, 2.4.2.3 | unknown gene | -
rxn00720_c0: 5,6-Dihydrouracil:NADP+ oxidoreductase | Uracil + H+ + NADPH => NADP + Hydrouracil | cytosol_0 | 1.3.1.2 | unknown gene | -
rxn01626_c0: 5,6-Dihydrouracil amidohydrolase | Hydrouracil + H2O => 3-Ureidopropanoate + H+ | cytosol_0 | 3.5.2.2 | unknown gene | -
rxn00654_c0: N-Carbamoyl-beta-alanine amidohydrolase | 3-Ureidopropanoate + H2O + 2 H+ => beta-Alanine + NH3 + CO2 | cytosol_0 | 3.5.1.6 | unknown gene | -
rxn00711_c0: UMP diphosphate phospho alpha D ribosyltransferase | PRPP + Uracil => H+ + UMP + PPi | cytosol_0 | 2.4.2.9 | unknown gene | -
rxn01518_c0: ATP:deoxyuridine 5'-phosphotransferase | ATP + Deoxyuridine => H+ + dUMP + ADP | cytosol_0 | 2.7.1.21 | unknown gene | -
rxn04464_c0: 5 10 methylenetetrahydrofolate NADPH dUMP C methyltransferase | 5-10-Methylenetetrahydrofolate + FADH2 + dUMP => dTMP + FAD + H+ + Tetrahydrofolate | cytosol_0 | 2.1.1.148 | unknown gene | -
rxn05059_c0: dCTP aminohydrolase (dUMP-forming) | PPi + NH3 + dUMP + H+ => dCTP + 2 H2O | cytosol_0 | 3.5.4.30 | unknown gene | -
rxn00369_c0: GTP:cytidine 5'-phosphotransferase | Cytidine + GTP => GDP + CMP + H+ | cytosol_0 | 2.7.1.-, 2.7.1.48 | unknown gene | -
rxn00119_c0: ATP UMP phosphotransferase | UDP + ADP => UMP + ATP + H+ | cytosol_0 | 2.7.4.14, 2.7.4.22, 2.7.4.4 | unknown gene | -
rxn05289_c0: NADPH oxidized thioredoxin oxidoreductase | H+ + trdox + NADPH => trdrd + NADP | cytosol_0 | 1.6.4.5, 1.8.1.9 | unknown gene | -
rxn00367_c0: CTP diphosphohydrolase diphosphate forming | PPi + CMP + 2 H+ => CTP + H2O | cytosol_0 | 3.6.1.-, 3.6.1.65, 3.6.1.8 | unknown gene | -
rxn01368_c0: Cytidine aminohydrolase | H+ + H2O + Cytidine => Uridine + NH3 | cytosol_0 | 3.5.4.5 | unknown gene | -